A KEGG organism pathway
Organism: Shewanella sp. ANA-3 (Prokaryotes > Bacteria > other Gammaproteobacteria > Shewanella)
The steps and any description are KEGG's general ones. This genome's genes are matched to them by orthology.

[Reaction sequence 1]
(1) Acetyl-CoA + Oxaloacetate <=> Citrate. Citrate + CoA <=> Acetyl-CoA + H2O + Oxaloacetate (R00351, EC 2.3.3.1). Catalysed by citrate synthase: Shewana3_1705.
(2) Citrate <=> Isocitrate. Citrate <=> cis-Aconitate + H2O (R01325, EC 4.2.1.3). Catalysed by aconitate hydratase 2 / 2-methylisocitrate dehydratase: Shewana3_0433. Then: Isocitrate <=> cis-Aconitate + H2O (R01900, EC 4.2.1.3). Catalysed by aconitate hydratase 2 / 2-methylisocitrate dehydratase: Shewana3_0433. Alternatively: Citrate <=> Isocitrate (R01324, EC 4.2.1.3). Catalysed by aconitate hydratase 2 / 2-methylisocitrate dehydratase: Shewana3_0433.
(3) Isocitrate => 2-Oxoglutarate. Isocitrate + NADP+ <=> Oxalosuccinate + NADPH + H+ (R01899, EC 1.1.1.42). Catalysed by isocitrate dehydrogenase: Shewana3_1750. Then: Oxalosuccinate <=> 2-Oxoglutarate + CO2 (R00268, EC 1.1.1.42). Catalysed by isocitrate dehydrogenase: Shewana3_1750. Alternatively: Isocitrate + NADP+ <=> 2-Oxoglutarate + CO2 + NADPH + H+ (R00267, EC 1.1.1.42). Catalysed by isocitrate dehydrogenase: Shewana3_1750. Alternatively: Isocitrate + NAD+ <=> 2-Oxoglutarate + CO2 + NADH + H+ (R00709, EC 1.1.1.41). Catalysed by isocitrate dehydrogenase (NAD+): Shewana3_2890.
(4) 2-Oxoglutarate + Enzyme N6-(lipoyl)lysine => [Dihydrolipoyllysine-residue succinyltransferase] S-succinyldihydrolipoyllysine. 2-Oxoglutarate + Thiamin diphosphate <=> 3-Carboxy-1-hydroxypropyl-ThPP + CO2 (R00621, EC 1.2.4.2). Catalysed by 2-oxoglutarate dehydrogenase E1 component: Shewana3_1710. Then: 3-Carboxy-1-hydroxypropyl-ThPP + Enzyme N6-(lipoyl)lysine <=> [Dihydrolipoyllysine-residue succinyltransferase] S-succinyldihydrolipoyllysine + Thiamin diphosphate (R03316, EC 1.2.4.2). Catalysed by 2-oxoglutarate dehydrogenase E1 component: Shewana3_1710. Alternatively: 2-Oxoglutarate + Enzyme N6-(lipoyl)lysine <=> [Dihydrolipoyllysine-residue succinyltransferase] S-succinyldihydrolipoyllysine + CO2 (R01700, EC 1.2.4.2). Catalysed by 2-oxoglutarate dehydrogenase E1 component: Shewana3_1710.
(5) [Dihydrolipoyllysine-residue succinyltransferase] S-succinyldihydrolipoyllysine <=> Succinyl-CoA + Enzyme N6-(dihydrolipoyl)lysine. Succinyl-CoA + Enzyme N6-(dihydrolipoyl)lysine <=> CoA + [Dihydrolipoyllysine-residue succinyltransferase] S-succinyldihydrolipoyllysine (R02570, EC 2.3.1.61). Catalysed by 2-oxoglutarate dehydrogenase E2 component (dihydrolipoamide succinyltransferase): Shewana3_1711.
(6) Enzyme N6-(dihydrolipoyl)lysine <=> Enzyme N6-(lipoyl)lysine. Enzyme N6-(dihydrolipoyl)lysine + NAD+ <=> Enzyme N6-(lipoyl)lysine + NADH + H+ (R07618, EC 1.8.1.4). Catalysed by dihydrolipoyl dehydrogenase: Shewana3_0428.
(7) Succinyl-CoA <=> Succinate. ATP + Succinate + CoA <=> ADP + Orthophosphate + Succinyl-CoA (R00405, EC 6.2.1.5). Catalysed by succinyl-CoA synthetase alpha subunit: Shewana3_1713; succinyl-CoA synthetase beta subunit: Shewana3_1712.
(8) Succinate <=> Fumarate. Quinone + Succinate <=> Hydroquinone + Fumarate (R02164, EC 1.3.5.1). Catalysed by succinate dehydrogenase flavoprotein subunit: Shewana3_0403; succinate dehydrogenase flavoprotein subunit: Shewana3_1708; succinate dehydrogenase iron-sulfur subunit: Shewana3_1709; succinate dehydrogenase cytochrome b subunit: Shewana3_1706; succinate dehydrogenase membrane anchor subunit: Shewana3_1707; succinate dehydrogenase iron-sulfur subunit: Shewana3_0404; succinate dehydrogenase subunit C: Shewana3_0401, Shewana3_0402.
(9) Fumarate <=> (S)-Malate. (S)-Malate <=> Fumarate + H2O (R01082, EC 4.2.1.2). Catalysed by fumarate hydratase, class I: Shewana3_2302.
(10) (S)-Malate <=> Oxaloacetate. (S)-Malate + NAD+ <=> Oxaloacetate + NADH + H+ (R00342, EC 1.1.1.37). Catalysed by malate dehydrogenase: Shewana3_3509.

[Reaction sequence 2]
(1) Pyruvate + Thiamin diphosphate => 2-(alpha-Hydroxyethyl)thiamine diphosphate. Pyruvate + Thiamin diphosphate <=> 2-(alpha-Hydroxyethyl)thiamine diphosphate + CO2 (R00014, EC 1.2.4.1). Catalysed by pyruvate dehydrogenase E1 component: Shewana3_0426.
(2) 2-(alpha-Hydroxyethyl)thiamine diphosphate + Enzyme N6-(lipoyl)lysine <=> [Dihydrolipoyllysine-residue acetyltransferase] S-acetyldihydrolipoyllysine + Thiamin diphosphate (R03270, EC 1.2.4.1). Catalysed by pyruvate dehydrogenase E1 component: Shewana3_0426.
(3) [Dihydrolipoyllysine-residue acetyltransferase] S-acetyldihydrolipoyllysine <=> Acetyl-CoA + Enzyme N6-(dihydrolipoyl)lysine. Acetyl-CoA + Enzyme N6-(dihydrolipoyl)lysine <=> CoA + [Dihydrolipoyllysine-residue acetyltransferase] S-acetyldihydrolipoyllysine (R02569, EC 2.3.1.12). Catalysed by pyruvate dehydrogenase E2 component (dihydrolipoyllysine-residue acetyltransferase): Shewana3_0427.
- Alternative to steps 1-3: Pyruvate => Acetyl-CoA. Pyruvate + CoA + NAD+ <=> Acetyl-CoA + CO2 + NADH + H+ (R00209, EC 1.2.1.104). Catalysed by pyruvate dehydrogenase E1 component: Shewana3_0426; dihydrolipoyl dehydrogenase: Shewana3_0428; pyruvate dehydrogenase E2 component (dihydrolipoyllysine-residue acetyltransferase): Shewana3_0427.
(4) Enzyme N6-(dihydrolipoyl)lysine <=> Enzyme N6-(lipoyl)lysine. Reaction R07618 (Shewana3_0428), as in step 6 of reaction sequence 1.

[Further reactions]
- Oxaloacetate => Phosphoenolpyruvate. ATP + Oxaloacetate <=> ADP + Phosphoenolpyruvate + CO2 (R00341, EC 4.1.1.49). Catalysed by phosphoenolpyruvate carboxykinase (ATP): Shewana3_0147.
- Fumarate <=> Succinate. Succinate + 2 Ferricytochrome c <=> Fumarate + 2 Ferrocytochrome c (R13137, EC 1.3.2.4). Catalysed by fumarate reductase (cytochrome): Shewana3_3318.

The pathway described above: Citrate cycle (TCA cycle) - Shewanella sp. ANA-3
KEGG pathway shn00020
Class: Metabolism > Carbohydrate metabolism

[Modules complete in this genome]
- Citrate cycle, first carbon oxidation, oxaloacetate => 2-oxoglutarate (M00010)
- Citrate cycle, second carbon oxidation, 2-oxoglutarate => oxaloacetate (M00011)
- Gluconeogenesis, oxaloacetate => fructose-6P (M00003)
- Citrate cycle (TCA cycle, Krebs cycle) (M00009)
- Pyruvate oxidation, pyruvate => acetyl-CoA (M00307)
- Methylcitrate cycle (M00982)
